One subsystem of Olsenella_uli_DSM_7084_SEED_model (Waschina/gapseqEval), a genome-scale metabolic model of Olsenella uli DSM 7084: 5 reactions and 8 genes.
The model file names no subsystems; reactions are grouped by the subsystem or pathway that their identifiers have in BiGG, VMH, KEGG or MetaCyc, so a group may be only a fragment of its pathway.

1. ATP:D-tagatose-6-phosphate 1-phosphotransferase, EC 2.7.1.11, 2.7.1.144, 2.7.1.56
   ATP + D-Tagatose 6-phosphate <-> ADP + H+ + D-Tagatose 1,6-biphosphate  (cytosol_0)
   Genes: (unknown gene and (fig|633147.4.peg.358 or fig|633147.4.peg.785)) or fig|633147.4.peg.1192

2. D tagatose 1 6 bisphosphate D glyceraldehyde 3 phosphate lyase glycerone phosphate forming, EC 4.1.2.40
   D-Tagatose 1,6-biphosphate <-> Glycerone-phosphate + Glyceraldehyde3-phosphate  (cytosol_0)
   Genes: fig|633147.4.peg.536 or fig|633147.4.peg.402

3. D-Galactonate hydro-lyase, EC 4.2.1.6
   D-Galactonate -> H2O + 2-Dehydro-3-deoxy-D-galactonate  (cytosol_0)
   Genes: fig|633147.4.peg.14 or fig|633147.4.peg.14

4. UDPglucose 4-epimerase, EC 5.1.3.2
   UDP-glucose <-> UDP-galactose  (cytosol_0)
   Genes: fig|633147.4.peg.1576

5. UDP-D-galactopyranose furanomutase, EC 5.4.99.9
   UDP-galactose <-> UDP-D-galacto-1,4-furanose  (cytosol_0)
   Genes: fig|633147.4.peg.836

Subsystem: Galactose metabolism